Chlamydophila pneumoniae AR39 (ModelSEED/ProjectNotebooks): Reactions with no subsystem (part 1 of 2)
Organism: Chlamydia pneumoniae AR39
219 reactions and 143 genes.

reaction | equation | compartment | EC | gene rule | PMID
rxn08551: glycerol-3-phosphate acyltransferase (C18:0) | Glycerol-3-phosphate + Octadecanoyl-ACP → 1-octadecanoyl-sn-glycerol 3-phosphate + ACP | cytosol | 2.3.1.15 | peg_864 | -
rxn05358: 2-methylbutanoyl-CoA:[acyl-carrier-protein] transferase | 2-Methylbutyryl-CoA + ACP ⇌ 2-methylbutyryl-ACP + CoA | cytosol | 2.3.1.0 | peg_451 | -
rxn05359: 4-methyl-3-oxo-hexanoyl-ACP:malonyl-[acyl-carrier-protein] C-acyltransferase (decarboxylating) | Malonyl-acyl-carrierprotein- + 2-methylbutyryl-ACP + H+ → CO2 + 4-methyl-3-oxo-hexanoyl-ACP + ACP | cytosol | 2.3.1.0 | peg_450 and peg_911 | -
rxn05383: 3-methylbutanoyl-CoA:[acyl-carrier-protein] transferase | Isovaleryl-CoA + ACP ⇌ isovaleryl-ACP + CoA | cytosol | 2.3.1.0 | peg_451 | -
rxn05384: 3-methylbutanoyl-ACP:malonyl-[acyl-carrier-protein] C-acyltransferase (decarboxylating) | Malonyl-acyl-carrierprotein- + isovaleryl-ACP + H+ → CO2 + 5-methyl-3-oxo-hexanoyl-ACP + ACP | cytosol | 2.3.1.0 | peg_450 and peg_911 | -
bio00106: Biomass | 0.5 Protein + 5.34188e-06 CTP + 6.81942e-06 Riboflavin + 1.45688e-05 PPi + 3.46033e-06 NADP + 3.87327e-06 NAD + 4.93097e-06 GTP + 7.4107e-06 AMP + 0.025 DNA + 4.57875e-05 Fe2+ + 1.7325e-05 Spermidine + 0.05 mRNA + 3.35616e-06 CoA + 0.000106838 Mg + 4.34594e-05 Co2+ + 5.61073e-06 5-Methyltetrahydrofolate + 5.78804e-06 Tetrahydrofolate + 4.662e-05 Mn2+ + 3.53182e-06 Ubiquinone-8 + 1.49844e-05 core oligosaccharide lipid A + 1.04232e-05 Pyridoxal phosphate + 7.18236e-06 ACP + 40 H2O + 6.41026e-05 Ca2+ + 3.94477e-05 Zn2+ + 40 ATP + 3.15338e-05 Peptidoglycan polymer (n subunits) + 3.27472e-06 FAD + 6.06171e-06 TPP + 2.67094e-05 Sulfate + 6.39427e-06 CDP + 3.65257e-06 2-Demethylmenaquinone 8 + 5.44395e-06 10-Formyltetrahydrofolate + 6.76407e-05 Bactoprenyl diphosphate + 6.57462e-05 K+ + 6.42632e-06 S-Adenosyl-L-methionine + 4.07e-05 Cu2+ + 7.96305e-06 CMP + 5.81429e-06 GDP + 4.57875e-05 fe3 + 3.58115e-06 Menaquinone 8 + 7.32601e-05 Cl- + 7.08316e-06 GMP → 40 ADP + 7.18236e-06 apo-ACP + 40 Phosphate + Biomass + 3.15338e-05 Peptidoglycan polymer (n-1 subunits) + 40 H+ | cytosol | - | BOF | -
rxn10199: Peptidoglycan subunit synthesis | Undecaprenyl-diphospho-N-acetylmuramoyl--N-acetylglucosamine-L-ala-D-glu-meso-2-6-diaminopimeloyl-D-ala-D-ala + Peptidoglycan polymer (n-1 subunits) ⇌ Bactoprenyl diphosphate + Peptidoglycan polymer (n subunits) | cytosol | - | INITIAL | -
rxn05452: 14-methyl-hexa-decanoyl-ACP:[acyl-carrier-protein] transferase | 14-methyl-hexa-decanoyl-ACP + CoA ⇌ fa12coa + ACP | cytosol | 2.3.1.0 | peg_451 | -
rxn10215: anteisoheptadecanoyl-1-acylglycerol-3-phosphate O-acyltransferase | 1-anteisoheptadecanoyl-sn-glycerol 3-phosphate + fa12coa → CoA + 1,2-dianteisoheptadecanoyl-sn-glycerol 3-phosphate | cytosol | 2.3.1.51 | peg_175 | -
rxn10221: anteisoheptadecanoyl-phosphatidate cytidylyltransferase | CTP + 1,2-dianteisoheptadecanoyl-sn-glycerol 3-phosphate ⇌ PPi + CDP-1,2-dianteisoheptadecanoylglycerol | cytosol | 2.7.7.41 | peg_177 | -
rxn10227: anteisoheptadecanoyl-CDPdiacylglycerol-serine O-phosphatidyltransferase | L-Serine + CDP-1,2-dianteisoheptadecanoylglycerol → Dianteisoheptadecanoylphosphatidylserine + CMP + H+ | cytosol | 2.7.8.8 | peg_839 | -
rxn10260: anteisoheptadecanoyl-CDPdiacylglycerol:sn-glycerol-3-phosphate 3-phosphatidyltransferase | Glycerol-3-phosphate + CDP-1,2-dianteisoheptadecanoylglycerol ⇌ CMP + Dianteisoheptadecanoylphosphatidylglycerophosphate | cytosol | 2.7.8.5 | peg_878 | -
rxn10206: anteisoheptadecanoyl-glycerol-3-phosphate O-acyltransferase | Glycerol-3-phosphate + fa12coa → 1-anteisoheptadecanoyl-sn-glycerol 3-phosphate + CoA | cytosol | 2.3.1.15 | peg_864 | -
rxn05453: 13-methyl-tetra-decanoyl-ACP:[acyl-carrier-protein] transferase | 13-methyl-tetra-decanoyl-ACP + CoA ⇌ fa3coa + ACP | cytosol | 2.3.1.0 | peg_451 | -
rxn10217: isopentadecanoyl-1-acylglycerol-3-phosphate O-acyltransferase | fa3coa + 1-isopentadecanoyl-sn-glycerol 3-phosphate → 1,2-diisopentadecanoyl-sn-glycerol 3-phosphate + CoA | cytosol | 2.3.1.51 | peg_175 | -
rxn10223: isopentadecanoyl-phosphatidate cytidylyltransferase | 1,2-diisopentadecanoyl-sn-glycerol 3-phosphate + CTP ⇌ CDP-1,2-diisopentadecanoylglycerol + PPi | cytosol | 2.7.7.41 | peg_177 | -
rxn10229: isopentadecanoyl-CDPdiacylglycerol-serine O-phosphatidyltransferase | CDP-1,2-diisopentadecanoylglycerol + L-Serine → Diisopentadecanoylphosphatidylserine + CMP + H+ | cytosol | 2.7.8.8 | peg_839 | -
rxn10262: isopentadecanoyl-CDPdiacylglycerol:sn-glycerol-3-phosphate 3-phosphatidyltransferase | Glycerol-3-phosphate + CDP-1,2-diisopentadecanoylglycerol ⇌ CMP + Diisopentadecanoylphosphatidylglycerophosphate | cytosol | 2.7.8.5 | peg_878 | -
rxn10208: isopentadecanoyl-glycerol-3-phosphate O-acyltransferase | fa3coa + Glycerol-3-phosphate → 1-isopentadecanoyl-sn-glycerol 3-phosphate + CoA | cytosol | 2.3.1.15 | peg_864 | -
rxn05454: 15-methyl-hexa-decanoyl-ACP:[acyl-carrier-protein] transferase | 15-methyl-hexa-decanoyl-ACP + CoA ⇌ fa11coa + ACP | cytosol | 2.3.1.0 | peg_451 | -
rxn10214: isoheptadecanoyl-1-acylglycerol-3-phosphate O-acyltransferase | 1-isoheptadecanoyl-sn-glycerol 3-phosphate + fa11coa → 1,2-diisoheptadecanoyl-sn-glycerol 3-phosphate + CoA | cytosol | 2.3.1.51 | peg_175 | -
rxn10220: isoheptadecanoyl-phosphatidate cytidylyltransferase | CTP + 1,2-diisoheptadecanoyl-sn-glycerol 3-phosphate ⇌ PPi + CDP-1,2-diisoheptadecanoylglycerol | cytosol | 2.7.7.41 | peg_177 | -
rxn10226: isoheptadecanoyl-CDPdiacylglycerol-serine O-phosphatidyltransferase | L-Serine + CDP-1,2-diisoheptadecanoylglycerol → CMP + Diisoheptadecanoylphosphatidylserine + H+ | cytosol | 2.7.8.8 | peg_839 | -
rxn10259: isoheptadecanoyl-CDPdiacylglycerol:sn-glycerol-3-phosphate 3-phosphatidyltransferase | Glycerol-3-phosphate + CDP-1,2-diisoheptadecanoylglycerol ⇌ CMP + Diisoheptadecanoylphosphatidylglycerophosphate | cytosol | 2.7.8.5 | peg_878 | -
rxn10205: isoheptadecanoyl-glycerol-3-phosphate O-acyltransferase | Glycerol-3-phosphate + fa11coa → 1-isoheptadecanoyl-sn-glycerol 3-phosphate + CoA | cytosol | 2.3.1.15 | peg_864 | -
rxn05455: 12-methyl-tridecanoyl-ACP:[acyl-carrier-protein] transferase | 12-methyl-tridecanoyl-ACP + CoA ⇌ fa1coa + ACP | cytosol | 2.3.1.0 | peg_451 | -
rxn10216: isotetradecanoyl-1-acylglycerol-3-phosphate O-acyltransferase | fa1coa + 1-isotetradecanoyl-sn-glycerol 3-phosphate → 1,2-diisotetradecanoyl-sn-glycerol 3-phosphate + CoA | cytosol | 2.3.1.51 | peg_175 | -
rxn10222: isotetradecanoyl-phosphatidate cytidylyltransferase | CTP + 1,2-diisotetradecanoyl-sn-glycerol 3-phosphate ⇌ CDP-1,2-diisotetradecanoylglycerol + PPi | cytosol | 2.7.7.41 | peg_177 | -
rxn10228: isotetradecanoyl-CDPdiacylglycerol-serine O-phosphatidyltransferase | CDP-1,2-diisotetradecanoylglycerol + L-Serine → Diisotetradecanoylphosphatidylserine + CMP + H+ | cytosol | 2.7.8.8 | peg_839 | -
rxn10261: isotetradecanoyl-CDPdiacylglycerol:sn-glycerol-3-phosphate 3-phosphatidyltransferase | Glycerol-3-phosphate + CDP-1,2-diisotetradecanoylglycerol ⇌ Diisotetradecanoylphosphatidylglycerophosphate + CMP | cytosol | 2.7.8.5 | peg_878 | -
rxn10207: isotetradecanoyl-glycerol-3-phosphate O-acyltransferase | fa1coa + Glycerol-3-phosphate → 1-isotetradecanoyl-sn-glycerol 3-phosphate + CoA | cytosol | 2.3.1.15 | peg_864 | -
rxn05451: 12-methyl-tetra-decanoyl-ACP:[acyl-carrier-protein] transferase | 12-methyl-tetra-decanoyl-ACP + CoA ⇌ fa4coa + ACP | cytosol | 2.3.1.0 | peg_451 | -
rxn10218: anteisopentadecanoyl-1-acylglycerol-3-phosphate O-acyltransferase | 1-anteisopentadecanoyl-sn-glycerol 3-phosphate + fa4coa → 1,2-dianteisopentadecanoyl-sn-glycerol 3-phosphate + CoA | cytosol | 2.3.1.51 | peg_175 | -
rxn10224: anteisopentadecanoyl-phosphatidate cytidylyltransferase | CTP + 1,2-dianteisopentadecanoyl-sn-glycerol 3-phosphate ⇌ PPi + CDP-1,2-dianteisopentadecanoylglycerol | cytosol | 2.7.7.41 | peg_177 | -
rxn10230: anteisopentadecanoyl-CDPdiacylglycerol-serine O-phosphatidyltransferase | L-Serine + CDP-1,2-dianteisopentadecanoylglycerol → Dianteisopentadecanoylphosphatidylserine + CMP + H+ | cytosol | 2.7.8.8 | peg_839 | -
rxn10263: anteisopentadecanoyl-CDPdiacylglycerol:sn-glycerol-3-phosphate 3-phosphatidyltransferase | Glycerol-3-phosphate + CDP-1,2-dianteisopentadecanoylglycerol ⇌ Dianteisopentadecanoylphosphatidylglycerophosphate + CMP | cytosol | 2.7.8.5 | peg_878 | -
rxn10209: anteisopentadecanoyl-glycerol-3-phosphate O-acyltransferase | Glycerol-3-phosphate + fa4coa → 1-anteisopentadecanoyl-sn-glycerol 3-phosphate + CoA | cytosol | 2.3.1.15 | peg_864 | -
rxn05456: 14-methyl-pentadecanoyl-ACP:[acyl-carrier-protein] transferase | 14-methyl-pentadecanoyl-ACP + CoA ⇌ fa6coa + ACP | cytosol | 2.3.1.0 | peg_451 | -
rxn10210: isohexadecanoyl-glycerol-3-phosphate O-acyltransferase | fa6coa + Glycerol-3-phosphate → 1-isohexadecanoyl-sn-glycerol 3-phosphate + CoA | cytosol | 2.3.1.15 | peg_864 | -
rxn10219: isohexadecanoyl-1-acylglycerol-3-phosphate O-acyltransferase | fa6coa + 1-isohexadecanoyl-sn-glycerol 3-phosphate → 1,2-diisohexadecanoyl-sn-glycerol 3-phosphate + CoA | cytosol | 2.3.1.51 | peg_175 | -
rxn10225: isohexadecanoyl-phosphatidate cytidylyltransferase | CTP + 1,2-diisohexadecanoyl-sn-glycerol 3-phosphate ⇌ PPi + CDP-1,2-diisohexadecanoylglycerol | cytosol | 2.7.7.41 | peg_177 | -
rxn10231: isohexadecanoyl-CDPdiacylglycerol-serine O-phosphatidyltransferase | L-Serine + CDP-1,2-diisohexadecanoylglycerol → CMP + Diisohexadecanoylphosphatidylserine + H+ | cytosol | 2.7.8.8 | peg_839 | -
rxn10264: isohexadecanoyl-CDPdiacylglycerol:sn-glycerol-3-phosphate 3-phosphatidyltransferase | Glycerol-3-phosphate + CDP-1,2-diisohexadecanoylglycerol ⇌ Diisohexadecanoylphosphatidylglycerophosphate + CMP | cytosol | 2.7.8.5 | peg_878 | -
rxn05457: tetradecanoyl-ACP:[acyl-carrier-protein] transferase | Myristoyl-ACP + CoA ⇌ Myristoyl-CoA + ACP | cytosol | - | peg_451 | -
rxn10212: myristoyl-1-acylglycerol-3-phosphate O-acyltransferase | Myristoyl-CoA + 1-tetradecanoyl-sn-glycerol 3-phosphate → 1,2-ditetradecanoyl-sn-glycerol 3-phosphate + CoA | cytosol | 2.3.1.51 | peg_175 | -
rxn08307: CDP-diacylglycerol synthetase (n-C14:0) | CTP + 1,2-ditetradecanoyl-sn-glycerol 3-phosphate ⇌ PPi + CDP-1,2-ditetradecanoylglycerol | cytosol | 2.7.7.41 | peg_177 | -
rxn09206: Phosphatidylserine syntase (n-C14:0) | L-Serine + CDP-1,2-ditetradecanoylglycerol → CMP + phosphatidylserine ditetradecanoyl + H+ | cytosol | 2.7.8.8 | peg_839 | -
rxn09109: Phosphatidylglycerol synthase (n-C14:0) | Glycerol-3-phosphate + CDP-1,2-ditetradecanoylglycerol ⇌ Phosphatidylglycerophosphate ditetradecanoyl + CMP | cytosol | 2.7.8.5 | peg_878 | -
rxn10203: myristoyl-glycerol-3-phosphate O-acyltransferase | Glycerol-3-phosphate + Myristoyl-CoA → 1-tetradecanoyl-sn-glycerol 3-phosphate + CoA | cytosol | 2.3.1.15 | peg_864 | -
rxn08084: 1-tetradecanoyl-sn-glycerol 3-phosphate O-acyltransferase (n-C14:0) | Myristoyl-ACP + 1-tetradecanoyl-sn-glycerol 3-phosphate → 1,2-ditetradecanoyl-sn-glycerol 3-phosphate + ACP | cytosol | 2.3.1.51 | peg_175 | -
rxn05459: stearyl-ACP:[acyl-carrier-protein] transferase | Octodecanoyl-ACP + CoA ⇌ strcoa + ACP | cytosol | 2.3.1.3 | peg_451 | -
rxn10213: stearoyl-1-acylglycerol-3-phosphate O-acyltransferase | 1-octadecanoyl-sn-glycerol 3-phosphate + strcoa → 1,2-dioctadecanoyl-sn-glycerol 3-phosphate + CoA | cytosol | 2.3.1.51 | peg_175 | -
rxn08311: CDP-diacylglycerol synthetase (n-C18:0) | CTP + 1,2-dioctadecanoyl-sn-glycerol 3-phosphate ⇌ PPi + CDP-1,2-dioctadecanoylglycerol | cytosol | 2.7.7.41 | peg_177 | -
rxn09113: Phosphatidylglycerol synthase (n-C18:0) | Glycerol-3-phosphate + CDP-1,2-dioctadecanoylglycerol ⇌ CMP + Phosphatidylglycerophosphate dioctadecanoyl | cytosol | 2.7.8.5 | peg_878 | -
rxn09210: Phosphatidylserine syntase (n-C18:0) | L-Serine + CDP-1,2-dioctadecanoylglycerol → phosphatidylserine dioctadecanoyl + CMP + H+ | cytosol | 2.7.8.8 | peg_839 | -
rxn05408: 2-methylpropionyl-CoA:[acyl-carrier-protein] transferase | Isobutyryl-CoA + ACP ⇌ isobutyryl-ACP + CoA | cytosol | 2.3.1.0 | peg_451 | -
rxn05409: 2-methylpropionyl-ACP:malonyl-[acyl-carrier-protein] C-acyltransferase (decarboxylating) | Malonyl-acyl-carrierprotein- + isobutyryl-ACP + H+ → CO2 + 4-methyl-3-oxo-pentanoyl-ACP + ACP | cytosol | 2.3.1.0 | peg_450 and peg_911 | -
rxn05410: 4-methyl-3-oxo-pentanoyl-ACP:NADP+ oxidoreductase | NADPH + 4-methyl-3-oxo-pentanoyl-ACP + H+ ⇌ NADP + 4-methyl-3-hydroxy-pentanoyl-ACP | cytosol | 1.1.1.0 | peg_452 | -
rxn05411: 4-methyl-3-hydroxy-pentanoyl-ACP hydro-lyase | 4-methyl-3-hydroxy-pentanoyl-ACP ⇌ H2O + 4-methyl-trans-pent-2-enoyl-ACP | cytosol | 4.2.1.0 | peg_94 | -
rxn05445: 4-methyl-trans-pent-2-enoyl-ACP:NAD+ oxidoreductase (A-specific) | NADH + 4-methyl-trans-pent-2-enoyl-ACP + H+ → NAD + 4-methyl-pentanoyl-ACP | cytosol | 1.3.1.0 | peg_341 | -
rxn05413: 4-methyl-pentanoyl-ACP:malonyl-[acyl-carrier-protein] C-acyltransferase (decarboxylating) | Malonyl-acyl-carrierprotein- + 4-methyl-pentanoyl-ACP + H+ → CO2 + 6-methyl-3-oxo-heptanoyl-ACP + ACP | cytosol | 2.3.1.0 | peg_450 and peg_911 | -
rxn05414: 6-methyl-3-oxo-heptanoyl-ACP:NADP+ oxidoreductase | NADPH + 6-methyl-3-oxo-heptanoyl-ACP + H+ ⇌ NADP + 6-methyl-3-hydroxy-heptanoyl-ACP | cytosol | 1.1.1.0 | peg_452 | -
rxn05415: 6-methyl-3-hydroxy-heptanoyl-ACP hydro-lyase | 6-methyl-3-hydroxy-heptanoyl-ACP ⇌ H2O + 6-methyl-trans-hept-2-enoyl-ACP | cytosol | 4.2.1.0 | peg_94 | -
rxn05446: 6-methyl-trans-hept-2-enoyl-ACP:NAD+ oxidoreductase (A-specific) | NADH + 6-methyl-trans-hept-2-enoyl-ACP + H+ → NAD + 6-methyl-heptanoyl-ACP | cytosol | 1.3.1.0 | peg_341 | -
rxn05417: 6-methyl-heptanoyl-ACP:malonyl-[acyl-carrier-protein] C-acyltransferase (decarboxylating) | Malonyl-acyl-carrierprotein- + 6-methyl-heptanoyl-ACP + H+ → CO2 + 8-methyl-3-oxo-nonanoyl-ACP + ACP | cytosol | 2.3.1.0 | peg_450 and peg_911 | -
rxn05418: 8-methyl-3-oxo-nonanoyl-ACP:NADP+ oxidoreductase | NADPH + 8-methyl-3-oxo-nonanoyl-ACP + H+ ⇌ 8-methyl-3-hydroxy-nonanoyl-ACP + NADP | cytosol | 1.1.1.0 | peg_452 | -
rxn05419: 8-methyl-3-hydroxy-nonanoyl-ACP hydro-lyase | 8-methyl-3-hydroxy-nonanoyl-ACP ⇌ H2O + 8-methyl-trans-non-2-enoyl-ACP | cytosol | 4.2.1.0 | peg_94 | -
rxn05447: 8-methyl-trans-non-2-enoyl-ACP:NAD+ oxidoreductase (A-specific) | NADH + 8-methyl-trans-non-2-enoyl-ACP + H+ → NAD + 8-methyl-nonanoyl-ACP | cytosol | 1.3.1.0 | peg_341 | -
rxn05421: 8-methyl-nonanoyl-ACP:malonyl-[acyl-carrier-protein] C-acyltransferase (decarboxylating) | Malonyl-acyl-carrierprotein- + H+ + 8-methyl-nonanoyl-ACP → CO2 + 10-methyl-3-oxo-undecanoyl-ACP + ACP | cytosol | 2.3.1.0 | peg_450 and peg_911 | -
rxn05422: 10-methyl-3-oxo-undecanoyl-ACP:NADP+ oxidoreductase | NADPH + 10-methyl-3-oxo-undecanoyl-ACP + H+ ⇌ NADP + 10-methyl-3-hydroxy-undecanoyl-ACP | cytosol | 1.1.1.0 | peg_452 | -
rxn05423: 10-methyl-3-hydroxy-undecanoyl-ACP hydro-lyase | 10-methyl-3-hydroxy-undecanoyl-ACP ⇌ H2O + 10-methyl-trans-undec-2-enoyl-ACP | cytosol | 4.2.1.0 | peg_94 | -
rxn05448: 10-methyl-trans-undec-2-enoyl-ACP:NAD+ oxidoreductase (A-specific) | NADH + 10-methyl-trans-undec-2-enoyl-ACP + H+ → NAD + 10-methyl-undecanoyl-ACP | cytosol | 1.3.1.0 | peg_341 | -
rxn05425: 10-methyl-undecanoyl-ACP:malonyl-[acyl-carrier-protein] C-acyltransferase (decarboxylating) | Malonyl-acyl-carrierprotein- + 10-methyl-undecanoyl-ACP + H+ → CO2 + 12-methyl-3-oxo-tridecanoyl-ACP + ACP | cytosol | 2.3.1.0 | peg_450 and peg_911 | -
rxn05426: 12-methyl-3-oxo-tridecanoyl-ACP:NADP+ oxidoreductase | NADPH + 12-methyl-3-oxo-tridecanoyl-ACP + H+ ⇌ NADP + 12-methyl-3-hydroxy-tridecanoyl-ACP | cytosol | 1.1.1.0 | peg_452 | -
rxn05427: 12-methyl-3-hydroxy-tridecanoyl-ACP hydro-lyase | 12-methyl-3-hydroxy-tridecanoyl-ACP ⇌ H2O + 12-methyl-trans-tridec-2-enoyl-ACP | cytosol | 4.2.1.0 | peg_94 | -
rxn05449: 12-methyl-trans-tridec-2-enoyl-ACP:NAD+ oxidoreductase (A-specific) | NADH + 12-methyl-trans-tridec-2-enoyl-ACP + H+ → NAD + 12-methyl-tridecanoyl-ACP | cytosol | 1.3.1.0 | peg_341 | -
rxn05429: 12-methyl-tridecanoyl-ACP:malonyl-[acyl-carrier-protein] C-acyltransferase (decarboxylating) | Malonyl-acyl-carrierprotein- + 12-methyl-tridecanoyl-ACP + H+ → CO2 + 14-methyl-3-oxo-pentadecanoyl-ACP + ACP | cytosol | 2.3.1.0 | peg_450 and peg_911 | -
rxn05430: 14-methyl-3-oxo-pentadecanoyl-ACP:NADP+ oxidoreductase | 14-methyl-3-oxo-pentadecanoyl-ACP + NADPH + H+ ⇌ NADP + 14-methyl-3-hydroxy-pentadecanoyl-ACP | cytosol | 1.1.1.0 | peg_452 | -
rxn05431: 14-methyl-3-hydroxy-pentadecanoyl-ACP hydro-lyase | 14-methyl-3-hydroxy-pentadecanoyl-ACP ⇌ H2O + 14-methyl-trans-pentadec-2-enoyl-ACP | cytosol | 4.2.1.0 | peg_94 | -
rxn05450: 14-methyl-trans-pentadec-2-enoyl-ACP:NAD+ oxidoreductase (A-specific) | NADH + 14-methyl-trans-pentadec-2-enoyl-ACP + H+ → 14-methyl-pentadecanoyl-ACP + NAD | cytosol | 1.3.1.0 | peg_341 | -
rxn05385: 5-methyl-3-oxo-hexanoyl-ACP:NADP+ oxidoreductase | NADPH + 5-methyl-3-oxo-hexanoyl-ACP + H+ ⇌ NADP + 5-methyl-3-hydroxy-hexanoyl-ACP | cytosol | 1.1.1.0 | peg_452 | -
rxn05386: 5-methyl-3-hydroxy-hexanoyl-ACP hydro-lyase | 5-methyl-3-hydroxy-hexanoyl-ACP ⇌ H2O + 5-methyl-trans-hex-2-enoyl-ACP | cytosol | 4.2.1.0 | peg_94 | -
rxn05439: 5-methyl-trans-hex-2-enoyl-ACP:NAD+ oxidoreductase (A-specific) | 5-methyl-trans-hex-2-enoyl-ACP + NADH + H+ → NAD + 5-methyl-hexanoyl-ACP | cytosol | 1.3.1.0 | peg_341 | -
rxn05388: 5-methyl-hexanoyl-ACP:malonyl-[acyl-carrier-protein] C-acyltransferase (decarboxylating) | Malonyl-acyl-carrierprotein- + 5-methyl-hexanoyl-ACP + H+ → CO2 + 7-methyl-3-oxo-octanoyl-ACP + ACP | cytosol | 2.3.1.0 | peg_450 and peg_911 | -
rxn05389: 7-methyl-3-oxo-octanoyl-ACP:NADP+ oxidoreductase | NADPH + 7-methyl-3-oxo-octanoyl-ACP + H+ ⇌ NADP + 7-methyl-3-hydroxy-octanoyl-ACP | cytosol | 1.1.1.0 | peg_452 | -
rxn05390: 7-methyl-3-hydroxy-octanoyl-ACP hydro-lyase | 7-methyl-3-hydroxy-octanoyl-ACP ⇌ H2O + 7-methyl-trans-oct-2-enoyl-ACP | cytosol | 4.2.1.0 | peg_94 | -
rxn05440: 7-methyl-trans-oct-2-enoyl-ACP:NAD+ oxidoreductase (A-specific) | NADH + 7-methyl-trans-oct-2-enoyl-ACP + H+ → NAD + 7-methyl-octanoyl-ACP | cytosol | 1.3.1.0 | peg_341 | -
rxn05392: 7-methyl-octanoyl-ACP:malonyl-[acyl-carrier-protein] C-acyltransferase (decarboxylating) | Malonyl-acyl-carrierprotein- + H+ + 7-methyl-octanoyl-ACP → CO2 + 9-methyl-3-oxo-decanoyl-ACP + ACP | cytosol | 2.3.1.0 | peg_450 and peg_911 | -
rxn05393: 9-methyl-3-oxo-decanoyl-ACP:NADP+ oxidoreductase | NADPH + 9-methyl-3-oxo-decanoyl-ACP + H+ ⇌ NADP + 9-methyl-3-hydroxy-decanoyl-ACP | cytosol | 1.1.1.0 | peg_452 | -
rxn05394: 9-methyl-3-hydroxy-decanoyl-ACP hydro-lyase | 9-methyl-3-hydroxy-decanoyl-ACP ⇌ H2O + 9-methyl-trans-dec-2-enoyl-ACP | cytosol | 4.2.1.0 | peg_94 | -
rxn05441: 9-methyl-trans-dec-2-enoyl-ACP:NAD+ oxidoreductase (A-specific) | NADH + 9-methyl-trans-dec-2-enoyl-ACP + H+ → NAD + 9-methyl-decanoyl-ACP | cytosol | 1.3.1.0 | peg_341 | -
rxn05396: 9-methyl-decanoyl-ACP:malonyl-[acyl-carrier-protein] C-acyltransferase (decarboxylating) | Malonyl-acyl-carrierprotein- + 9-methyl-decanoyl-ACP + H+ → CO2 + 11-methyl-3-oxo-dodecanoyl-ACP + ACP | cytosol | 2.3.1.0 | peg_450 and peg_911 | -
rxn05397: 11-methyl-3-oxo-dodecanoyl-ACP:NADP+ oxidoreductase | NADPH + 11-methyl-3-oxo-dodecanoyl-ACP + H+ ⇌ 11-methyl-3-hydroxy-dodecanoyl-ACP + NADP | cytosol | 1.1.1.0 | peg_452 | -
rxn05398: 11-methyl-3-hydroxy-dodecanoyl-ACP hydro-lyase | 11-methyl-3-hydroxy-dodecanoyl-ACP ⇌ H2O + 11-methyl-trans-dodec-2-enoyl-ACP | cytosol | 4.2.1.0 | peg_94 | -
rxn05442: 11-methyl-trans-dodec-2-enoyl-ACP:NAD+ oxidoreductase (A-specific) | NADH + 11-methyl-trans-dodec-2-enoyl-ACP + H+ → 11-methyl-dodecanoyl-ACP + NAD | cytosol | 1.3.1.0 | peg_341 | -
rxn05400: 11-methyl-dodecanoyl-ACP:malonyl-[acyl-carrier-protein] C-acyltransferase (decarboxylating) | Malonyl-acyl-carrierprotein- + 11-methyl-dodecanoyl-ACP + H+ → CO2 + 13-methyl-3-oxo-tetra-decanoyl-ACP + ACP | cytosol | 2.3.1.0 | peg_450 and peg_911 | -
rxn05401: 13-methyl-3-oxo-tetra-decanoyl-ACP:NADP+ oxidoreductase | NADPH + 13-methyl-3-oxo-tetra-decanoyl-ACP + H+ ⇌ 13-methyl-3-hydroxy-tetra-decanoyl-ACP + NADP | cytosol | 1.1.1.0 | peg_452 | -
rxn05402: 13-methyl-3-hydroxy-tetra-decanoyl-ACP hydro-lyase | 13-methyl-3-hydroxy-tetra-decanoyl-ACP ⇌ H2O + 13-methyl-trans-tetra-dec-2-enoyl-ACP | cytosol | 4.2.1.0 | peg_94 | -
rxn05443: 13-methyl-trans-tetra-dec-2-enoyl-ACP:NAD+ oxidoreductase (A-specific) | NADH + 13-methyl-trans-tetra-dec-2-enoyl-ACP + H+ → NAD + 13-methyl-tetra-decanoyl-ACP | cytosol | 1.3.1.0 | peg_341 | -
rxn05404: 13-methyl-tetra-decanoyl-ACP:malonyl-[acyl-carrier-protein] C-acyltransferase (decarboxylating) | Malonyl-acyl-carrierprotein- + 13-methyl-tetra-decanoyl-ACP + H+ → CO2 + 15-methyl-3-oxo-hexa-decanoyl-ACP + ACP | cytosol | 2.3.1.0 | peg_450 and peg_911 | -
rxn05405: 15-methyl-3-oxo-hexa-decanoyl-ACP:NADP+ oxidoreductase | NADPH + 15-methyl-3-oxo-hexa-decanoyl-ACP + H+ ⇌ NADP + 15-methyl-3-hydroxy-hexa-decanoyl-ACP | cytosol | 1.1.1.0 | peg_452 | -
rxn05406: 15-methyl-3-hydroxy-hexa-decanoyl-ACP hydro-lyase | 15-methyl-3-hydroxy-hexa-decanoyl-ACP ⇌ H2O + 15-methyl-trans-hexa-dec-2-enoyl-ACP | cytosol | 4.2.1.0 | peg_94 | -
rxn05444: 15-methyl-trans-hexa-dec-2-enoyl-ACP:NAD+ oxidoreductase (A-specific) | NADH + 15-methyl-trans-hexa-dec-2-enoyl-ACP + H+ → NAD + 15-methyl-hexa-decanoyl-ACP | cytosol | 1.3.1.0 | peg_341 | -
rxn05360: 4-methyl-3-oxo-hexanoyl-ACP:NADP+ oxidoreductase | NADPH + 4-methyl-3-oxo-hexanoyl-ACP + H+ ⇌ NADP + 4-methyl-3-hydroxy-hexanoyl-ACP | cytosol | 1.1.1.0 | peg_452 | -